SRR9220424.asm1 (Gibbons-Lab/2021_microbiome_course_data): Glycine, serine and threonine metabolism
Organism: an organism or community that the file does not name
5 reactions and 5 genes.
The model file names no subsystems; reactions are grouped by the subsystem or pathway that their identifiers have in BiGG, VMH, KEGG or MetaCyc, so a group may be only a fragment of its pathway.

- Choline + NADP+ -> Betaine aldehyde + H+ + NADPH in the cytosol. CHOLD3, encoded by k79_442_10 or k79_94_9.
- Betaine aldehyde + H2O + NAD+ -> Glycine betaine + 2 H+ + NADH in the cytosol. Betaine-aldehyde dehydrogenase (EC 1.2.1.8), no gene assigned.
- 2-Oxobutanoate + CoA + NAD+ -> CO2 + NADH + Propanoyl-CoA in the cytosol. 2-Oxobutanoate dehydrogenase, cytosolic, encoded by k79_394_11.
- L-Serine <-> D-Serine in the cytosol. Serine racemase (EC 5.1.1.10, 5.1.1.18), encoded by k79_58_12.
- L-Serine -> H+ + Ammonia + Pyruvate in the cytosol. L-serine ammonia-lyase (EC 4.3.1.15, 4.3.1.17, 4.3.1.19), encoded by k79_506_1.

Genes: k79_442_10, k79_94_9, k79_394_11, k79_58_12, k79_506_1